Pathway: Biosynthesis of amino acids - Mycoplasmopsis columboralis
KEGG pathway mcou01230
Organism: Mycoplasmopsis columboralis (Prokaryotes > Bacteria > Mycoplasmatota > Mycoplasmopsis)
The steps and any description are KEGG's general ones. This genome's genes are matched to them by orthology.
Class: Pathway map

This map presents a modular architecture of the biosynthesis pathways of twenty amino acids, which may be viewed as consisting of the core part and its extensions. The core part is the KEGG module for conversion of three-carbon compounds from glyceraldehyde-3P to pyruvate, together with the pathways around serine and glycine. This KEGG module is the most conserved one in the KEGG MODULE database and is found in almost all the completely sequenced genomes. The extensions are the pathways containing the reaction modules RM001, RM033, RM032, and RM002 for biosynthesis of branched-chain amino acids (left) and basic amino acids (bottom), and the pathways for biosynthesis of histidine and aromatic amino acids (top right). It is interesting to note that the so-called essential amino acids that cannot be synthesized in human and other organisms generally appear in these extensions. Furthermore, the bottom extension of basic amino acids appears to be most divergent containing multiple pathways for lysine biosynthesis and multiple gene sets for arginine biosynthesis.

## Glycolysis, core module involving three-carbon compounds (module M00002, complete in this genome)
(1) Glycerone phosphate <=> D-Glyceraldehyde 3-phosphate. D-Glyceraldehyde 3-phosphate <=> Glycerone phosphate (R01015, EC 5.3.1.1). Catalysed by triosephosphate isomerase (TIM): tpiA (NCTC10179_00577).
(2) D-Glyceraldehyde 3-phosphate <=> 3-Phospho-D-glyceroyl phosphate. D-Glyceraldehyde 3-phosphate + Orthophosphate + NAD+ <=> 3-Phospho-D-glyceroyl phosphate + NADH + H+ (R01061, EC 1.2.1.12). Catalysed by glyceraldehyde 3-phosphate dehydrogenase (phosphorylating): gap (NCTC10179_00081).
(3) 3-Phospho-D-glyceroyl phosphate <=> 3-Phospho-D-glycerate. ATP + 3-Phospho-D-glycerate <=> ADP + 3-Phospho-D-glyceroyl phosphate (R01512, EC 2.7.2.3). Catalysed by phosphoglycerate kinase: pgk (NCTC10179_00227).
(4) 3-Phospho-D-glycerate <=> 2-Phospho-D-glycerate. 2-Phospho-D-glycerate <=> 3-Phospho-D-glycerate (R01518, EC 5.4.2.12). Catalysed by 2,3-bisphosphoglycerate-independent phosphoglycerate mutase: pgam (NCTC10179_00569).
(5) 2-Phospho-D-glycerate <=> Phosphoenolpyruvate. 2-Phospho-D-glycerate <=> Phosphoenolpyruvate + H2O (R00658, EC 4.2.1.11). Catalysed by enolase 1/2/3: eno (NCTC10179_00310).
(6) Phosphoenolpyruvate => Pyruvate. ATP + Pyruvate <=> ADP + Phosphoenolpyruvate (R00200, EC 2.7.1.40). Catalysed by pyruvate kinase: pyk (NCTC10179_00598).

## Formaldehyde assimilation, ribulose monophosphate pathway (module M00345, partly present)
(1) D-Ribulose 5-phosphate + Formaldehyde <=> D-arabino-Hex-3-ulose 6-phosphate. Reaction R05338. No gene is listed for this step.
(2) D-arabino-Hex-3-ulose 6-phosphate <=> D-Fructose 6-phosphate. Reaction R05339. No gene is listed for this step.
(3) D-Fructose 6-phosphate <=> D-Fructose 1,6-bisphosphate. ATP + D-Fructose 6-phosphate <=> ADP + D-Fructose 1,6-bisphosphate (R00756, EC 2.7.1.11). Catalysed by 6-phosphofructokinase 1: pfkA (NCTC10179_00029).
(4) D-Fructose 1,6-bisphosphate <=> D-Glyceraldehyde 3-phosphate. D-Fructose 1,6-bisphosphate <=> Glycerone phosphate + D-Glyceraldehyde 3-phosphate (R01068, EC 4.1.2.13). Catalysed by fructose-bisphosphate aldolase, class II: fba (NCTC10179_00199).

## Further reactions
L-Methionine => S-Adenosyl-L-methionine. Orthophosphate + Diphosphate + S-Adenosyl-L-methionine <=> ATP + L-Methionine + H2O (R00177, EC 2.5.1.6). Catalysed by S-adenosylmethionine synthetase: metK (NCTC10179_00692).
D-Xylulose 5-phosphate <=> D-Ribulose 5-phosphate. D-Ribulose 5-phosphate <=> D-Xylulose 5-phosphate (R01529, EC 5.1.3.1). Catalysed by ribulose-phosphate 3-epimerase: alsE (NCTC10179_00342).
D-Ribulose 5-phosphate <=> D-Ribose 5-phosphate. D-Ribose 5-phosphate <=> D-Ribulose 5-phosphate (R01056, EC 5.3.1.6). Catalysed by ribose 5-phosphate isomerase B: MCYN0787 (NCTC10179_00660).
D-Ribose 5-phosphate => 5-Phospho-alpha-D-ribose 1-diphosphate. ATP + D-Ribose 5-phosphate <=> AMP + 5-Phospho-alpha-D-ribose 1-diphosphate (R01049, EC 2.7.6.1). Catalysed by ribose-phosphate pyrophosphokinase: MCYN0105 (NCTC10179_00571).
L-Histidinol phosphate => L-Histidinol. L-Histidinol phosphate + H2O <=> L-Histidinol + Orthophosphate (R03013, EC 3.1.3.15). Catalysed by histidinol-phosphatase (PHP family): NCTC10179_00707.
L-Aspartate => L-Asparagine. ATP + L-Aspartate + Ammonia <=> AMP + Diphosphate + L-Asparagine (R00483, EC 6.3.1.1). Catalysed by aspartate--ammonia ligase: asnA (NCTC10179_00215).
Glycine <=> L-Serine. 5,10-Methylenetetrahydrofolate + Glycine + H2O <=> Tetrahydrofolate + L-Serine (R00945, EC 2.1.2.1). Catalysed by glycine hydroxymethyltransferase: MCYN0465 (NCTC10179_00241).

## Modules complete in this genome
Glycolysis, core module involving three-carbon compounds (M00002)
PRPP biosynthesis, ribose-5P => PRPP (M00005)
